One subsystem of 1241616.6 (emmamglass/PATHGENN), a genome-scale metabolic model of Staphylococcus aureus subsp. aureus DSM 20231: 3 reactions and 6 genes.
The model file names no subsystems; reactions are grouped by the subsystem or pathway that their identifiers have in BiGG, VMH, KEGG or MetaCyc, so a group may be only a fragment of its pathway.
Gene identifiers with a prefix, such as sjp:SJA_C2, appear to be sequence matches in KEGG and can belong to other species.

1. 26DICHDIOX-RXN, EC 1.13.11.-
   2,6-Dichlorohydroquinone + H2O + O2 ⇌ Cl- + 2-Chloromaleylacetate + 2 H+  (cytosol)
   Genes: sjp:SJA_C2-04850

2. Chloroacetic acid halidohydrolase, EC 3.8.1.2, 3.8.1.3
   Chloroacetic acid + H2O ⇌ Glycolate + H+ + Cl-  (cytosol)
   Genes: pya:PYCH_18700 or mpz:Marpi_2116 or lfu:HR49_09695

3. rxn03706, EC 1.13.11.2
   4-Chlorocatechol + O2 → 5-Chloro-2-hydroxymuconic semialdehyde + H+  (cytosol)
   Genes: sac:SACOL2533 or sac:SACOL1207

Genes: sjp:SJA_C2-04850, pya:PYCH_18700, mpz:Marpi_2116, lfu:HR49_09695, sac:SACOL2533, sac:SACOL1207

Subsystem: Chlorocyclohexane and chlorobenzene degradation